AGORA2 Acinetobacter baumannii AC30: Tetrahydrobiopterin metabolism
Organism: Acinetobacter baumannii AC30
3 reactions and 3 genes.

- 6,7-dihydrobiopterin + H+ + NADH -> NAD+ + 5,6,7,8-tetrahydrobiopterin in the cytosol. 6, 7-Dihydropteridine Reductase (EC 1.5.1.34), encoded by Acinetobacter_baumannii_AC30__.RAST.CDS.2830 or Acinetobacter_baumannii_AC30__.RAST.CDS.366.
- GTP + H2O -> 7,8-dihydroneopterin 3-triphosphate(4-) + Formate + H+ in the cytosol. GTP Cyclohydrolase I (EC 3.5.4.16), encoded by 1224747.3.3705_1.peg.
- 6,7-dihydrobiopterin + H+ + NADPH -> NADP+ + 5,6,7,8-tetrahydrobiopterin in the cytosol. NADPH:6, 7-Dihydropteridine Oxidoreductase Ec:1.5.1.34, encoded by Acinetobacter_baumannii_AC30__.RAST.CDS.2830 or Acinetobacter_baumannii_AC30__.RAST.CDS.366.

Genes: Acinetobacter_baumannii_AC30__.RAST.CDS.2830, Acinetobacter_baumannii_AC30__.RAST.CDS.366, 1224747.3.3705_1.peg